One subsystem of SRR9205963.asm1 (Gibbons-Lab/2021_microbiome_course_data), a genome-scale metabolic model of an organism or community that the file does not name: 20 reactions and 15 genes.
The model file names no subsystems; reactions are grouped by the subsystem or pathway that their identifiers have in BiGG, VMH, KEGG or MetaCyc, so a group may be only a fragment of its pathway.

reaction | equation | compartment | EC | gene rule | PMID
Dihydroxy-acid dehydratase (2,3-dihydroxy-3-methylbutanoate) | (R)-2,3-Dihydroxy-3-methylbutanoate -> 3-Methyl-2-oxobutanoate + H2O | cytosol | 4.2.1.9 | k141_25_31 | -
2-isopropylmalate synthase | 3-Methyl-2-oxobutanoate + Acetyl-CoA + H2O -> 3-Carboxy-3-hydroxy-4-methylpentanoate + CoA + H+ | cytosol | 2.3.3.13 | k141_25_24 or k141_25_27 | -
2-isopropylmalate hydratase | 2-Isopropylmaleate + H2O <-> 3-Carboxy-3-hydroxy-4-methylpentanoate | cytosol | 4.2.1.33 | k141_25_25 or k141_25_26 or (k141_25_25 and k141_25_26) | -
Valine transaminase | 2-Oxoglutarate + L-Valine <-> 3-Methyl-2-oxobutanoate + L-Glutamate | cytosol | 2.6.1.42, 2.6.1.6 | k141_39_102 or k141_42_52 | -
Valine-pyruvate aminotransferase | 3-Methyl-2-oxobutanoate + L-Alanine <-> Pyruvate + L-Valine | cytosol | 2.6.1.66 | k141_63_69 | -
2-aceto-2-hydroxybutanoate synthase | 2-Oxobutanoate + H+ + Pyruvate -> (S)-2-Aceto-2-hydroxybutanoate + CO2 | cytosol | 2.2.1.6 | k141_25_32 | -
Ketol-acid reductoisomerase (2-Acetolactate) | (S)-2-Aceto-2-hydroxybutanoate + H+ + NADPH <-> (R)-2,3-Dihydroxy-3-methylpentanoate + NADP+ | cytosol | 1.1.1.86 | k141_25_34 | -
Dihydroxy-acid dehydratase (2,3-dihydroxy-3-methylpentanoate) | (R)-2,3-Dihydroxy-3-methylpentanoate -> (S)-3-Methyl-2-oxopentanoate + H2O | cytosol | 4.2.1.9 | k141_25_31 | -
Isoleucine transaminase | 2-Oxoglutarate + L-Isoleucine <-> (S)-3-Methyl-2-oxopentanoate + L-Glutamate | cytosol | 2.6.1.42 | k141_42_52 | -
Leucine transaminase | 2-Oxoglutarate + L-Leucine <-> 4-Methyl-2-oxopentanoate + L-Glutamate | cytosol | 2.6.1.42, 2.6.1.6, 2.6.1.67 | k141_42_52 | -
Acetolactate synthase | H+ + 2 Pyruvate -> (S)-2-Acetolactate + CO2 | cytosol | 2.2.1.6 | k141_25_32 | -
Ketol-acid reductoisomerase (2,3-dihydroxy-3-methylbutanoate) | (R)-2,3-Dihydroxy-3-methylbutanoate + NADP+ <-> (S)-2-Acetolactate + H+ + NADPH | cytosol | 1.1.1.383, 1.1.1.86 | k141_25_34 | -
IBHH | 2 methylbutyraldehyde + NADH <-> H+ + Isobutanol + NAD+ | cytosol | - | k141_36_27 or k141_63_139 | -
3-isopropylmalate dehydrogenase | 3-Carboxy-2-hydroxy-4-methylpentanoate + NAD+ -> 3-Carboxy-4-methyl-2-oxopentanoate + H+ + NADH | cytosol | 1.1.1.85 | k141_25_28 | -
2-Oxo-4-methyl-3-carboxypentanoate decarboxylation | 3-Carboxy-4-methyl-2-oxopentanoate + H+ -> 4-Methyl-2-oxopentanoate + CO2 | cytosol | 1.1.1.85 | k141_25_28 or k141_42_52 (can also be spontaneous) | -
3-isopropylmalate dehydratase | 3-Carboxy-2-hydroxy-4-methylpentanoate <-> 2-Isopropylmaleate + H2O | cytosol | 4.2.1.33 | k141_25_25 or k141_25_26 or (k141_25_25 and k141_25_26) | -
MB2CFO | FAD + 2-methylbutanoyl-CoA -> Trans-2-Methylbut-2-enoyl-CoA + FADH2 + 4 H+ | cytosol | - | k141_39_154 | -
Methylmalonate semialdehyde dehydrogenase | 2-Methyl-3-oxopropanoate + CoA + NAD+ -> CO2 + NADH + Propanoyl-CoA | cytosol | 1.2.1.27 | - | -
L-threonine deaminase | L-Threonine -> 2-Oxobutanoate + Ammonium | cytosol | 4.3.1.19 | k141_25_32 or k141_63_67 | -
Isoleucine biosynthesi step i | 2-Oxobutanoate + Hydroxy ethyl Thiamin diphosphate -> (S)-2-Aceto-2-hydroxybutanoate + Thiamine diphosphate | cytosol | - | k141_25_32 | -

Genes: k141_25_32, k141_25_31, k141_36_27, k141_63_139, k141_42_52, k141_25_28, k141_25_25, k141_25_26, k141_25_24, k141_25_27, k141_25_34, k141_39_154, k141_63_67, k141_39_102, k141_63_69

Subsystem: Valine, leucine, and isoleucine metabolism